Valine, leucine and isoleucine degradation - Micrococcus sp. HOU01
KEGG pathway micu00280
Organism: Micrococcus sp. HOU01 (Prokaryotes > Bacteria > Actinomycetota > Micrococcus)
Genes are placed on KEGG's reference pathway by orthology. The organism may not use every step.
Only part of this genome's gene assignments is listed here.
Class: Metabolism > Amino acid metabolism

[Reactions]
* 4-Methyl-2-oxopentanoate + Thiamin diphosphate => 3-Methyl-1-hydroxybutyl-ThPP. 4-Methyl-2-oxopentanoate + Thiamin diphosphate <=> 3-Methyl-1-hydroxybutyl-ThPP + CO2 (R07601, EC 1.2.4.4). Catalysed by 2-oxoisovalerate dehydrogenase E1 component subunit beta: SOY78_03570.
* 3-Methyl-1-hydroxybutyl-ThPP + Enzyme N6-(lipoyl)lysine <=> [Dihydrolipoyllysine-residue (2-methylpropanoyl)transferase] S-(3-methylbutanoyl)dihydrolipoyllysine + Thiamin diphosphate (R07602, EC 1.2.4.4). Catalysed by 2-oxoisovalerate dehydrogenase E1 component subunit beta: SOY78_03570.
* Enzyme N6-(dihydrolipoyl)lysine => Enzyme N6-(lipoyl)lysine. Enzyme N6-(dihydrolipoyl)lysine + NAD+ <=> Enzyme N6-(lipoyl)lysine + NADH + H+ (R07618, EC 1.8.1.4). Catalysed by dihydrolipoyl dehydrogenase: lpdA (SOY78_05770).
* 3-Methyl-2-oxobutanoic acid + Thiamin diphosphate => 2-Methyl-1-hydroxypropyl-ThPP. 3-Methyl-2-oxobutanoic acid + Thiamin diphosphate <=> 2-Methyl-1-hydroxypropyl-ThPP + CO2 (R07599, EC 1.2.4.4). Catalysed by 2-oxoisovalerate dehydrogenase E1 component subunit beta: SOY78_03570.
* 2-Methyl-1-hydroxypropyl-ThPP + Enzyme N6-(lipoyl)lysine <=> [Dihydrolipoyllysine-residue (2-methylpropanoyl)transferase] S-(2-methylpropanoyl)dihydrolipoyllysine + Thiamin diphosphate (R07600, EC 1.2.4.4). Catalysed by 2-oxoisovalerate dehydrogenase E1 component subunit beta: SOY78_03570.
* (S)-3-Methyl-2-oxopentanoic acid + Thiamin diphosphate => 2-Methyl-1-hydroxybutyl-ThPP. (S)-3-Methyl-2-oxopentanoic acid + Thiamin diphosphate <=> 2-Methyl-1-hydroxybutyl-ThPP + CO2 (R07603, EC 1.2.4.4). Catalysed by 2-oxoisovalerate dehydrogenase E1 component subunit beta: SOY78_03570.
* Enzyme N6-(lipoyl)lysine + 2-Methyl-1-hydroxybutyl-ThPP => [Dihydrolipoyllysine-residue (2-methylpropanoyl)transferase] S-(2-methylbutanoyl)dihydrolipoyllysine + Thiamin diphosphate. 2-Methyl-1-hydroxybutyl-ThPP + Enzyme N6-(lipoyl)lysine <=> [Dihydrolipoyllysine-residue (2-methylpropanoyl)transferase] S-(2-methylbutanoyl)dihydrolipoyllysine + Thiamin diphosphate (R07604, EC 1.2.4.4). Catalysed by 2-oxoisovalerate dehydrogenase E1 component subunit beta: SOY78_03570.
* 2-Methylbut-2-enoyl-CoA => (2S,3S)-3-Hydroxy-2-methylbutanoyl-CoA. (2S,3S)-3-Hydroxy-2-methylbutanoyl-CoA <=> 2-Methylbut-2-enoyl-CoA + H2O (R04204, EC 4.2.1.17). Catalysed by enoyl-CoA hydratase: SOY78_11245.
* Acetyl-CoA <=> Acetoacetyl-CoA. 2 Acetyl-CoA <=> CoA + Acetoacetyl-CoA (R00238, EC 2.3.1.9). Catalysed by acetyl-CoA C-acetyltransferase: SOY78_06695.
* 2-Methylprop-2-enoyl-CoA => (S)-3-Hydroxyisobutyryl-CoA. 2-Methylprop-2-enoyl-CoA + H2O <=> (S)-3-Hydroxyisobutyryl-CoA (R04224, EC 4.2.1.17). Catalysed by enoyl-CoA hydratase: SOY78_11245.
* (S)-3-Hydroxyisobutyrate <=> (S)-Methylmalonate semialdehyde. (S)-3-Hydroxyisobutyrate + NAD+ <=> (S)-Methylmalonate semialdehyde + NADH + H+ (R05066, EC 1.1.1.31). Catalysed by 3-hydroxyisobutyrate dehydrogenase: mmsB (SOY78_11240).
* 3-Methylcrotonyl-CoA <=> 3-Hydroxyisovaleryl-CoA. 3-Hydroxyisovaleryl-CoA <=> 3-Methylcrotonyl-CoA + H2O (R04137, EC 4.2.1.17). Catalysed by enoyl-CoA hydratase: SOY78_11245.
* L-3-Aminoisobutanoate <=> (S)-Methylmalonate semialdehyde. L-3-Aminoisobutanoate + 2-Oxoglutarate <=> (S)-Methylmalonate semialdehyde + L-Glutamate (R04188, EC 2.6.1.22). Catalysed by 4-aminobutyrate aminotransferase / (S)-3-amino-2-methylpropionate transaminase / 5-aminovalerate transaminase: gabT (SOY78_07465).
